One subsystem of GCF_020709455.1 (pascalaldo/bigg_models_data), a genome-scale metabolic model of an organism or community that the file does not name: 11 reactions and 13 genes.
The model file names no subsystems; reactions are grouped by the subsystem or pathway that their identifiers have in BiGG, VMH, KEGG or MetaCyc, so a group may be only a fragment of its pathway.

- Allantoate + H2O ⇌ (-)-Ureidoglycolate + Urea in the cytosol. Allantoate amidinohydrolase  reversible (EC 3.5.3.4), no gene assigned.
- ATP + Alpha-D-Ribose 5-phosphate ⇌ AMP + H+ + 5-Phospho-alpha-D-ribose 1-diphosphate in the cytosol. Phosphoribosylpyrophosphate synthetase (EC 2.7.6.1), encoded by CLOINNGCF_020709455_03385.
- ATP + 5-Phospho-alpha-D-ribose 1-diphosphate → Diphosphate + 1-(5-Phosphoribosyl)-ATP in the cytosol. ATP phosphoribosyltransferase (EC 2.4.2.17), encoded by CLOINNGCF_020709455_14710.
- H2O + 1-(5-Phosphoribosyl)-ATP → H+ + Diphosphate + 1-(5-Phosphoribosyl)-AMP in the cytosol. Phosphoribosyl-ATP pyrophosphatase (EC 3.6.1.31), encoded by CLOINNGCF_020709455_14670.
- H2O + 1-(5-Phosphoribosyl)-AMP → 1-(5-Phosphoribosyl)-5-[(5-phosphoribosylamino)methylideneamino]imidazole-4-carboxamide in the cytosol. Phosphoribosyl-AMP cyclohydrolase (EC 3.5.4.19), encoded by CLOINNGCF_020709455_14670 or CLOINNGCF_020709455_14675.
- 1-(5-Phosphoribosyl)-5-[(5-phosphoribosylamino)methylideneamino]imidazole-4-carboxamide ⇌ 5-[(5-phospho-1-deoxyribulos-1-ylamino)methylideneamino]-1-(5-phosphoribosyl)imidazole-4-carboxamide in the cytosol. 1-(5-phosphoribosyl)-5-[(5-phosphoribosylamino)methylideneamino)imidazole-4-carboxamide isomerase (EC 5.3.1.16), encoded by CLOINNGCF_020709455_14685.
- L-Glutamine + 5-[(5-phospho-1-deoxyribulos-1-ylamino)methylideneamino]-1-(5-phosphoribosyl)imidazole-4-carboxamide → 5-Amino-1-(5-Phospho-D-ribosyl)imidazole-4-carboxamide + D-erythro-1-(Imidazol-4-yl)glycerol 3-phosphate + L-Glutamate + H+ in the cytosol. Imidazole-glycerol-3-phosphate synthase (EC 2.4.2.-, 4.1.3.-), encoded by CLOINNGCF_020709455_14680 or (CLOINNGCF_020709455_14680 and CLOINNGCF_020709455_14690).
- D-erythro-1-(Imidazol-4-yl)glycerol 3-phosphate → H2O + 3-(Imidazol-4-yl)-2-oxopropyl phosphate in the cytosol. Imidazoleglycerol-phosphate dehydratase (EC 4.2.1.19), encoded by CLOINNGCF_020709455_14695.
- L-Glutamate + 3-(Imidazol-4-yl)-2-oxopropyl phosphate → 2-Oxoglutarate + L-Histidinol phosphate in the cytosol. Histidinol-phosphate transaminase (EC 2.6.1.9), encoded by CLOINNGCF_020709455_14700.
- H2O + L-Histidinol phosphate → L-Histidinol + Phosphate in the cytosol. Histidinol-phosphatase (EC 3.1.3.15), encoded by CLOINNGCF_020709455_05570 or CLOINNGCF_020709455_08705 or CLOINNGCF_020709455_09875 or CLOINNGCF_020709455_14695.
- H2O + L-Histidinol + 2 NAD+ → 3 H+ + L-Histidine + 2 NADH in the cytosol. Histidinol dehydrogenase (EC 1.1.1.23), encoded by CLOINNGCF_020709455_14705.

Genes: CLOINNGCF_020709455_14710, CLOINNGCF_020709455_14705, CLOINNGCF_020709455_05570, CLOINNGCF_020709455_08705, CLOINNGCF_020709455_09875, CLOINNGCF_020709455_14695, CLOINNGCF_020709455_14700, CLOINNGCF_020709455_14680, CLOINNGCF_020709455_14690, CLOINNGCF_020709455_14670, CLOINNGCF_020709455_14675, CLOINNGCF_020709455_14685, CLOINNGCF_020709455_03385

Subsystem: Histidine metabolism